SRR9222173.asm1 (Gibbons-Lab/2021_microbiome_course_data): Energy Production and Conversion
Organism: an organism or community that the file does not name
7 reactions and 6 genes.
The model file names no subsystems; reactions are grouped by the subsystem or pathway that their identifiers have in BiGG, VMH, KEGG or MetaCyc, so a group may be only a fragment of its pathway.

- H+ + Pyruvate + Thiamine diphosphate -> CO2 + Hydroxy ethyl Thiamin diphosphate in the cytosol. Acetolactate synthase (EC 2.2.1.6), encoded by k141_83_45.
- Isocitrate + NADP+ <-> H+ + NADPH + Oxalosuccinate in the cytosol. Isocitrate:NADP+ oxidoreductase (decarboxylating), encoded by k141_82_379.
- H+ + Oxalosuccinate -> 2-Oxoglutarate + CO2 in the cytosol. Oxalosuccinate carboxy-lyase (2-oxoglutarate-forming), encoded by k141_82_379.
- ATP + Sedoheptulose 7-phosphate -> ADP + Sedoheptulose 1,7-bisphosphate + H+ in the cytosol. Phosphofructokinase (s7p), encoded by k141_48_141.
- H2O + Menaquinone 7 + Pyruvate -> Acetate + CO2 + Menaquinol 7 in the cytosol. Pyruvate:menaquinone oxidoreductase, encoded by k141_82_237.
- Acetate + ATP + CoA -> Acetyl-CoA + AMP + Diphosphate in the cytosol. Acetyl-CoA synthetase, encoded by k141_48_239.
- FAD + 2 H+ + Menaquinone 7 + Succinate -> FADH2 + Fumarate + Menaquinol 7 in the cytosol. Succinate dehydrogenase dehydrogenase (menaquinone 8 as acceptor), encoded by k141_65_57.